One carbon pool by folate in Hirschia baltica ATCC 49814
Subsystem of KBase model GCF_000023785.1, a genome-scale metabolic model of Hirschia baltica ATCC 49814. It holds 7 reactions and 5 genes.
The model file names no subsystems; reactions are grouped by the subsystem or pathway that their identifiers have in BiGG, VMH, KEGG or MetaCyc, so a group may be only a fragment of its pathway.

1. 5-methyltetrahydrofolate:NADP+ oxidoreductase (rxn00910_c0), EC 1.5.1.20
   NADP + 5-Methyltetrahydrofolate ⇌ NADPH + H+ + 5-10-Methylenetetrahydrofolate  (cytosol)
   Genes: HBAL_RS01860

2. 5,10-methylenetetrahydrofolate:NADP+ oxidoreductase (rxn00907_c0), EC 1.5.1.5
   NADP + 5-10-Methylenetetrahydrofolate ⇌ NADPH + 5-10-Methenyltetrahydrofolate  (cytosol)
   Genes: HBAL_RS14660

3. 5,10-Methenyltetrahydrofolate 5-hydrolase(decyclizing) (rxn01211_c0), EC 3.5.4.9
   H2O + 5-10-Methenyltetrahydrofolate ⇌ H+ + 10-Formyltetrahydrofolate  (cytosol)
   Genes: HBAL_RS14660

4. 5-methyltetrahydrofolate:NAD+ oxidoreductase (rxn04954_c0), EC 1.5.1.20
   NAD + 5-Methyltetrahydrofolate ⇌ NADH + H+ + 5-10-Methylenetetrahydrofolate  (cytosol)
   Genes: HBAL_RS01860

5. 5-Formyltetrahydrofolate cyclo-ligase (ADP-forming) (rxn01653_c0), EC 6.3.3.2
   ATP + 5-Formyltetrahydrofolate → ADP + Phosphate + 5-10-Methenyltetrahydrofolate  (cytosol)
   Genes: HBAL_RS14680

6. 5,6,7,8-Tetrahydrofolate:NADP+ oxidoreductase (rxn00686_c0), EC 1.5.1.3
   NADP + Tetrahydrofolate ⇌ NADPH + H+ + Dihydrofolate  (cytosol)
   Genes: HBAL_RS01590 or HBAL_RS02285

7. Dihydrofolate:NADP+ oxidoreductase (rxn01602_c0), EC 1.5.1.3
   NADP + Dihydrofolate ⇌ NADPH + H+ + Folate  (cytosol)
   Genes: HBAL_RS01590 or HBAL_RS02285

Genes: HBAL_RS01860, HBAL_RS14660, HBAL_RS14680, HBAL_RS01590, HBAL_RS02285